A KEGG organism pathway
Organism: Aphis gossypii (cotton aphid) (Eukaryotes > Animals > Insects > other Insecta) (part 5 of 9)
The steps and any description are KEGG's general ones. This genome's genes are matched to them by orthology.

Reaction sequence 71 (genes listed for only part of it):
1. 1D-myo-Inositol 1,3,4-trisphosphate <=> 1D-myo-Inositol 1,3,4,6-tetrakisphosphate. ATP + 1D-myo-Inositol 1,3,4-trisphosphate <=> ADP + 1D-myo-Inositol 1,3,4,6-tetrakisphosphate (R03429, EC 2.7.1.159). Catalysed by inositol-1,3,4-trisphosphate 5/6-kinase / inositol-tetrakisphosphate 1-kinase: 114125796.
2. 1D-myo-Inositol 1,3,4,6-tetrakisphosphate <=> 1D-myo-Inositol 1,3,4,5,6-pentakisphosphate. ATP + 1D-myo-Inositol 1,3,4,6-tetrakisphosphate <=> ADP + 1D-myo-Inositol 1,3,4,5,6-pentakisphosphate (R03478, EC 2.7.1.140). Catalysed by inositol-polyphosphate multikinase: 114122779.
3. 1D-myo-Inositol 1,3,4,5,6-pentakisphosphate <=> Phytic acid. Reaction R05202. No gene is listed for this step.

Reaction sequence 72 (genes listed for only part of it):
1. (Gal)2 (GlcA)1 (Xyl)1 (Ser)1 <=> (Gal)2 (GalNAc)1 (GlcA)1 (Xyl)1 (Ser)1. Reaction R05929. No gene is listed for this step.
2. (Gal)2 (GalNAc)1 (GlcA)1 (Xyl)1 (Ser)1 <=> (Gal)2 (GalNAc)1 (GlcA)2 (Xyl)1 (Ser)1. UDP-D-glucuronate + G00158 <=> UDP + G00159 (R05931, EC 2.4.1.226). Catalysed by chondroitin polymerizing factor: Chpf (114123594); chondroitin sulfate synthase: 114120223.
3. (Gal)2 (GalNAc)1 (GlcA)2 (Xyl)1 (Ser)1 <=> (Gal)2 (GalNAc)2 (GlcA)2 (Xyl)1 (Ser)1. UDP-N-acetyl-D-galactosamine + G00159 <=> UDP + G00160 (R05932, EC 2.4.1.175). Catalysed by chondroitin polymerizing factor: Chpf; chondroitin sulfate synthase: 114120223.

Reaction sequence 73 (genes listed for only part of it):
1. L-Tryptophan <=> 5-Hydroxy-L-tryptophan. Tetrahydrobiopterin + L-Tryptophan + Oxygen <=> 5-Hydroxy-L-tryptophan + Dihydrobiopterin + H2O (R01814, EC 1.14.16.4). Catalysed by tryptophan 5-monooxygenase: Trhn (126549537).
2. 5-Hydroxy-L-tryptophan <=> Serotonin. 5-Hydroxy-L-tryptophan <=> Serotonin + CO2 (R02701, EC 4.1.1.28). Catalysed by aromatic-L-amino-acid/L-tryptophan decarboxylase: 114119006, 114129730.
3. Serotonin <=> N-Acetylserotonin. Reaction R02911. No gene is listed for this step.
4. N-Acetylserotonin <=> Melatonin. Reaction R03130. No gene is listed for this step.

Reaction sequence 74:
1. (GalNAc)2 (GlcA)1 (S)2 <=> (GalNAc)2 (GlcA)1 (S)1. G12336 + H2O <=> G13043 + Sulfate (R07823, EC 3.1.6.12). Catalysed by arylsulfatase B: 114123259, 114127012, 114132461, 114132505.
2. (GalNAc)2 (GlcA)1 (S)1 <=> DWA-2. G13043 + H2O <=> DWA-2 + N-Acetylgalactosamine (R07824, EC 3.2.1.35). Catalysed by hyaluronoglucosaminidase: 114123047.

Reaction sequence 75 (genes listed for only part of it):
1. Phosphatidate <=> CDP-diacylglycerol. CTP + Phosphatidate <=> Diphosphate + CDP-diacylglycerol (R01799, EC 2.7.7.41). Catalysed by phosphatidate cytidylyltransferase: Cds (114129259).
2. CDP-diacylglycerol <=> Phosphatidylserine. Reaction R01800. No gene is listed for this step.
3. Phosphatidylserine <=> Phosphatidylethanolamine. Phosphatidylserine <=> Phosphatidylethanolamine + CO2 (R02055, EC 4.1.1.65). Catalysed by phosphatidylserine decarboxylase: Pisd (114119629).

Reaction sequence 76 (genes listed for only part of it):
1. Lycopene <=> 3,4-Dehydrolycopene. Lycopene + Reduced acceptor + Oxygen <=> 3,4-Dehydrolycopene + Acceptor + H2O (R07518, EC 1.3.99.30). Catalysed by phytoene desaturase (3,4-didehydrolycopene-forming): 114125979, 126548864.
2. 3,4-Dehydrolycopene <=> Torulene (R10508, EC 5.5.1.19). Catalysed by 15-cis-phytoene synthase / lycopene beta-cyclase: 114125976, 114125977, 114125978, 114125983.
3. Torulene <=> 4'-Apo-beta,psi-caroten-4'-al. Reaction R09782. No gene is listed for this step.
4. 4'-Apo-beta,psi-caroten-4'-al <=> Neurosporaxanthin. Reaction R09783. No gene is listed for this step.

Further reactions:
- (25R)-3alpha,7alpha,12alpha-Trihydroxy-5beta-cholestan-26-oyl-CoA <=> (25S)-3alpha,7alpha,12alpha-Trihydroxy-5beta-cholestan-26-oyl-CoA (R08734, EC 5.1.99.4). Catalysed by alpha-methylacyl-CoA racemase: Amacr (114132706).
- 3alpha,7alpha,12alpha-Trihydroxy-5beta-24-oxocholestanoyl-CoA <=> Choloyl-CoA. Propanoyl-CoA + Choloyl-CoA <=> CoA + 3alpha,7alpha,12alpha-Trihydroxy-5beta-24-oxocholestanoyl-CoA (R03719, EC 2.3.1.176). Catalysed by sterol carrier protein 2: ScpX.
- (25R)-3alpha,7alpha-Dihydroxy-5beta-cholestanoyl-CoA <=> (25S)-3alpha,7alpha-Dihydroxy-5beta-cholestanoyl-CoA (R08739, EC 5.1.99.4). Catalysed by alpha-methylacyl-CoA racemase: Amacr.
- 3alpha,7alpha-Dihydroxy-5beta-24-oxocholestanoyl-CoA <=> Chenodeoxycholoyl-CoA. Propanoyl-CoA + Chenodeoxycholoyl-CoA <=> CoA + 3alpha,7alpha-Dihydroxy-5beta-24-oxocholestanoyl-CoA (R04811, EC 2.3.1.176). Catalysed by sterol carrier protein 2: ScpX.
- Isofucosterol <=> beta-Sitosterol. Isofucosterol + NADPH + H+ <=> beta-Sitosterol + NADP+ (R07488, EC 1.3.1.-). Catalysed by Delta24-sterol reductase: 114120652, 114128394.
- 24-Methylenecholesterol <=> Campesterol. 24-Methylenecholesterol + NADPH + H+ <=> Campesterol + NADP+ (R07493, EC 1.3.1.-). Catalysed by Delta24-sterol reductase: 114120652, 114128394.
- 4,4-Dimethyl-5alpha-cholesta-8,14,24-trien-3beta-ol <=> 14-Demethyllanosterol. 14-Demethyllanosterol + NADP+ <=> 4,4-Dimethyl-5alpha-cholesta-8,14,24-trien-3beta-ol + NADPH + H+ (R05639, EC 1.3.1.70). Catalysed by Delta14-sterol reductase (lamin-B receptor): LBR (114122208).
- Zymosterol <=> 5alpha-Cholest-8-en-3beta-ol. Zymosterol + NADPH + H+ <=> 5alpha-Cholest-8-en-3beta-ol + NADP+ (R07498, EC 1.3.1.72). Catalysed by Delta24-sterol reductase: 114120652, 114128394.
- OPC8-CoA <=> trans-2-Enoyl-OPC8-CoA. OPC8-CoA + FAD <=> trans-2-Enoyl-OPC8-CoA + FADH2 (R07888, EC 1.3.3.6). Catalysed by acyl-CoA oxidase: 114119353, 114119363, 114121532.
- OPC6-CoA <=> trans-2-Enoyl-OPC6-CoA. OPC6-CoA + FAD <=> trans-2-Enoyl-OPC6-CoA + FADH2 (R07892, EC 1.3.3.6). Catalysed by acyl-CoA oxidase: 114119353, 114119363, 114121532.
- OPC4-CoA <=> trans-2-Enoyl-OPC4-CoA. OPC4-CoA + FAD <=> trans-2-Enoyl-OPC4-CoA + FADH2 (R07896, EC 1.3.3.6). Catalysed by acyl-CoA oxidase: 114119353, 114119363, 114121532.
- 4-Coumarate <=> p-Coumaroyl-CoA. ATP + 4-Coumarate + CoA <=> AMP + Diphosphate + p-Coumaroyl-CoA (R01616, EC 6.2.1.12). Catalysed by 4-coumarate--CoA ligase: pdgy (114123376), 114124279, 114126147, 114129932.
- Pyruvate <=> Oxaloacetate. ATP + Pyruvate + HCO3- <=> ADP + Orthophosphate + Oxaloacetate (R00344, EC 6.4.1.1). Catalysed by pyruvate carboxylase: PCB (114129044).
- Citrate <=> Acetyl-CoA. ATP + Citrate + CoA <=> ADP + Orthophosphate + Acetyl-CoA + Oxaloacetate (R00352, EC 2.3.3.8). Catalysed by ATP citrate (pro-S)-lyase: ATPCL (114119839).
- 2-Oxoglutarate <=> L-Glutamate. L-Glutamate + NADP+ + H2O <=> 2-Oxoglutarate + Ammonia + NADPH + H+ (R00248, EC 1.4.1.3). Catalysed by glutamate dehydrogenase (NAD(P)+): Gdh (114128528).
- D-Erythrose 4-phosphate + Glycerone phosphate <=> Sedoheptulose 1,7-bisphosphate. Sedoheptulose 1,7-bisphosphate <=> Glycerone phosphate + D-Erythrose 4-phosphate (R01829, EC 4.1.2.13). Catalysed by fructose-bisphosphate aldolase, class I: Ald1.
- 3-Methyl-2-oxobutanoic acid <=> L-Valine. L-Valine + 2-Oxoglutarate <=> 3-Methyl-2-oxobutanoic acid + L-Glutamate (R01214, EC 2.6.1.42). Catalysed by branched-chain amino acid aminotransferase: Bcat.
- (S)-3-Methyl-2-oxopentanoic acid <=> L-Isoleucine. L-Isoleucine + 2-Oxoglutarate <=> (S)-3-Methyl-2-oxopentanoic acid + L-Glutamate (R02199, EC 2.6.1.42). Catalysed by branched-chain amino acid aminotransferase: Bcat.
- Dolichyl phosphate D-mannose + [Protein]-L-serine <=> (Man)1 (Ser/Thr)1. Dolichyl phosphate D-mannose + [Protein]-L-serine <=> Dolichyl phosphate + G13027 (R07620, EC 2.4.1.109). Catalysed by dolichyl-phosphate-mannose-protein mannosyltransferase: rt (114130555), twisted (114132585).
- (GalNAc)1 (GlcNAc)1 (Man)1 (Rib-ol)2 (Xyl)1 (P)3 (Ser/Thr)1 <=> (GalNAc)1 (GlcA)1 (GlcNAc)1 (Man)1 (Rib-ol)2 (Xyl)1 (P)3 (Ser/Thr)1. G13095 + UDP-D-glucuronate <=> G13096 + UDP (R12296, EC 2.4.1.-). Catalysed by beta-1,4-glucuronyltransferase 1: 114123070, 114130291.
- (GalNAc)1 (GlcA)1 (GlcNAc)1 (Man)1 (Rib-ol)2 (Xyl)1 (P)3 (Ser/Thr)1 <=> (GalNAc)1 (GlcA)1 (GlcNAc)1 (Man)1 (Rib-ol)2 (Xyl)2 (P)3 (Ser/Thr)1. G13096 + UDP-D-xylose <=> G13097 + UDP (R12297, EC 2.4.2.-). Catalysed by glycosyltransferase-like protein LARGE: 114130483.
- (GalNAc)1 (GlcA)1 (GlcNAc)1 (Man)1 (Rib-ol)2 (Xyl)2 (P)3 (Ser/Thr)1 <=> (GalNAc)1 (GlcA)2 (GlcNAc)1 (Man)1 (Rib-ol)2 (Xyl)2 (P)3 (Ser/Thr)1. G13097 + UDP-D-glucuronate <=> G13098 + UDP (R12298, EC 2.4.1.-). Catalysed by glycosyltransferase-like protein LARGE: 114130483.
- L-Glutamate <=> L-Glutamyl-tRNA(Glu). tRNA(Glu) + L-Glutamate + ATP <=> L-Glutamyl-tRNA(Glu) + Diphosphate + AMP (R05578, EC 6.1.1.17). Catalysed by glutamyl-tRNA synthetase: GluRS-m (114122459); bifunctional glutamyl/prolyl-tRNA synthetase: 114123043, 114127485.
- Malonyl-[acp] methyl ester <=> 3-Ketoglutaryl-[acp] methyl ester. Malonyl-[acp] methyl ester + Malonyl-[acyl-carrier protein] <=> 3-Ketoglutaryl-[acp] methyl ester + CO2 + Acyl-carrier protein (R10115, EC 2.3.1.179). Catalysed by 3-oxoacyl-[acyl-carrier-protein] synthase II: 114119944.
- Glutaryl-[acp] methyl ester <=> 3-Ketopimeloyl-[acp] methyl ester. Glutaryl-[acp] methyl ester + Malonyl-[acyl-carrier protein] <=> 3-Ketopimeloyl-[acp] methyl ester + CO2 + Acyl-carrier protein (R10119, EC 2.3.1.179). Catalysed by 3-oxoacyl-[acyl-carrier-protein] synthase II: 114119944.
- Uridine <=> alpha-D-Ribose 1-phosphate. Uridine + Orthophosphate <=> Uracil + alpha-D-Ribose 1-phosphate (R01876, EC 2.4.2.3). Catalysed by uridine phosphorylase: 114123412.
- Riboflavin <=> FMN. ATP + Riboflavin <=> ADP + FMN (R00549, EC 2.7.1.26). Catalysed by riboflavin kinase: Rfk (114119697).
- FMN <=> FAD. ATP + FMN <=> Diphosphate + FAD (R00161, EC 2.7.7.2). Catalysed by FAD synthetase: 114121394.
- 5-Methoxy-2-methyl-3-(all-trans-polyprenyl)benzene-1,4-diol <=> 3-Demethylubiquinol. 5-Methoxy-2-methyl-3-(all-trans-polyprenyl)benzene-1,4-diol + Reduced acceptor + Oxygen <=> 3-Demethylubiquinol + Acceptor + H2O (R12067, EC 1.14.99.60). Catalysed by 3-demethoxyubiquinol 3-hydroxylase: Coq7 (114125630).
- L-Cystathionine <=> L-Homocysteine. L-Cystathionine + H2O <=> L-Homocysteine + Ammonia + Pyruvate (R01286, EC 4.4.1.13). Catalysed by kynurenine---oxoglutarate transaminase / cysteine-S-conjugate beta-lyase / glutamine---phenylpyruvate transaminase: 114127271, 114127273.
- Heparan sulfate <=> (GlcA)2 (GlcN)1 (GlcNAc)1 (LIdoA)1 (S)4. Heparan sulfate + H2O <=> Heparan sulfate + G13034 (R07811, EC 3.2.1.166). Catalysed by heparanase: 114122244.
- (GlcA)2 (GlcN)1 (GlcNAc)1 (S)2 <=> (GlcA)2 (GlcNAc)2 (S)2. Acetyl-CoA + G13037 <=> CoA + G13038 (R07815, EC 2.3.1.78). Catalysed by heparan-alpha-glucosaminide N-acetyltransferase: Hgsnat (114125225).
- (GlcA)2 (GlcNAc)1 (S)1 <=> (GlcA)1 (GlcNAc)1 (S)1. G13040 + H2O <=> G09660 + D-Glucuronate (R07818, EC 3.2.1.31). Catalysed by beta-glucuronidase: 114123789, 114131923.
- 5-Carboxy-2-pentenoyl-CoA <=> (3S)-3-Hydroxyadipyl-CoA. 5-Carboxy-2-pentenoyl-CoA + H2O <=> (3S)-3-Hydroxyadipyl-CoA (R06942, EC 4.2.1.17). Catalysed by enoyl-CoA hydratase: Echs1; enoyl-CoA hydratase / long-chain 3-hydroxyacyl-CoA dehydrogenase: Mtpalpha.
- (3S)-3-Hydroxyadipyl-CoA <=> 3-Oxoadipyl-CoA. (3S)-3-Hydroxyadipyl-CoA + NAD+ <=> 3-Oxoadipyl-CoA + NADH + H+ (R06941, EC 1.1.1.35). Catalysed by 3-hydroxyacyl-CoA dehydrogenase: 114130161.
- D-Fructose 6-phosphate <=> D-Mannose 6-phosphate. D-Mannose 6-phosphate <=> D-Fructose 6-phosphate (R00772, EC 5.3.1.8). Catalysed by mannose-6-phosphate isomerase: Mpi (114124641).
- Oxaloacetate <=> L-Aspartate. L-Aspartate + 2-Oxoglutarate <=> Oxaloacetate + L-Glutamate (R00355, EC 2.6.1.1). Catalysed by aspartate aminotransferase, cytoplasmic: Got1 (114127965), 114130486, 114130497; aspartate aminotransferase, mitochondrial: Got2 (114127060).
- Pyruvate <=> L-Alanine. L-Alanine + 2-Oxoglutarate <=> Pyruvate + L-Glutamate (R00258, EC 2.6.1.2). Catalysed by alanine transaminase: 114122348.
- 7,8-Dihydroneopterin 3'-triphosphate <=> 6-Carboxy-5,6,7,8-tetrahydropterin. 7,8-Dihydroneopterin 3'-triphosphate + H2O <=> 6-Carboxy-5,6,7,8-tetrahydropterin + Acetaldehyde + Triphosphate (R09959, EC 4.1.2.50). Catalysed by 6-pyruvoyltetrahydropterin/6-carboxytetrahydropterin synthase: purple.
- Acetate <=> Acetyl-CoA. ATP + Acetate + CoA <=> AMP + Diphosphate + Acetyl-CoA (R00235, EC 6.2.1.1). Catalysed by acetyl-CoA synthetase: AcCoAS (114127466).
- L-Gulonate <=> L-Gulono-1,4-lactone. L-Gulono-1,4-lactone + H2O <=> L-Gulonate (R02933, EC 3.1.1.17). Catalysed by gluconolactonase: 114127193, 114127320.
- 2-Oxo-3-hydroxy-4-phosphobutanoate <=> O-Phospho-4-hydroxy-L-threonine. O-Phospho-4-hydroxy-L-threonine + 2-Oxoglutarate <=> 2-Oxo-3-hydroxy-4-phosphobutanoate + L-Glutamate (R05085, EC 2.6.1.52). Catalysed by phosphoserine aminotransferase: 114131431.
- Pyridoxine phosphate <=> Pyridoxal phosphate. Pyridoxine phosphate + Oxygen <=> Hydrogen peroxide + Pyridoxal phosphate (R00278, EC 1.4.3.5). Catalysed by pyridoxamine 5'-phosphate oxidase: 114126521.
- Thiamin monophosphate <=> Thiamine. Thiamin monophosphate + H2O <=> Thiamine + Orthophosphate (R02135, EC 3.1.3.1, 3.1.3.2). Catalysed by alkaline phosphatase: 114123113, 114123114, 114123115, 114123116, 114124903, 114132612, 114132717; low molecular weight phosphotyrosine protein phosphatase: 114126010.
- Thiamine <=> Thiamin diphosphate. ATP + Thiamine <=> AMP + Thiamin diphosphate (R00619, EC 2.7.6.2). Catalysed by thiamine pyrophosphokinase: 114124172.
- L-Tryptophan <=> Tryptamine. L-Tryptophan <=> Tryptamine + CO2 (R00685, EC 4.1.1.105, 4.1.1.28). Catalysed by aromatic-L-amino-acid/L-tryptophan decarboxylase: 114119006, 114129730.
- [Protein]-L-serine + UDP-N-acetyl-D-galactosamine <=> Tn antigen. UDP-N-acetyl-D-galactosamine + [Protein]-L-serine <=> UDP + Tn antigen (R05907, EC 2.4.1.41). Catalysed by polypeptide N-acetylgalactosaminyltransferase: Pgant9 (114119271), 114119807, Pgant6 (114122415), Pgant5 (114123759), 114123782, Pgant7 (114130815), 114133086.
- Tn antigen <=> Thomsen-Friedenreich antigen. UDP-D-galactose + Tn antigen <=> UDP + Thomsen-Friedenreich antigen (R05908, EC 2.4.1.122). Catalysed by glycoprotein-N-acetylgalactosamine 3-beta-galactosyltransferase: 114122443.
- L-Threonine <=> 2-Oxobutanoate. L-Threonine <=> 2-Oxobutanoate + Ammonia (R00996, EC 4.3.1.19). Catalysed by threonine dehydratase: 114131786.
- L-Cystathionine <=> L-Cysteine. L-Cystathionine + H2O <=> L-Cysteine + Ammonia + 2-Oxobutanoate (R01001, EC 4.4.1.1). Catalysed by cystathionine gamma-lyase: 114119347, Cth (114125121), 126551477.
- N-Acetyl-D-mannosamine 6-phosphate <=> N-Acetylneuraminate 9-phosphate. N-Acetylneuraminate 9-phosphate + Orthophosphate <=> N-Acetyl-D-mannosamine 6-phosphate + Phosphoenolpyruvate + H2O (R04435, EC 2.5.1.56, 2.5.1.57). Catalysed by sialic acid synthase: 114120104, 126550715.
- N-Acetylneuraminate <=> CMP-N-acetylneuraminate. CTP + N-Acetylneuraminate <=> Diphosphate + CMP-N-acetylneuraminate (R01117, EC 2.7.7.43). Catalysed by N-acylneuraminate/3-deoxy-D-glycero-D-galacto-nononate cytidylyltransferase: Csas (114128368).
- L-Tyrosine <=> Tyramine. L-Tyrosine <=> Tyramine + CO2 (R00736, EC 4.1.1.28). Catalysed by aromatic-L-amino-acid/L-tryptophan decarboxylase: 114119006, 114129730.
- Ammonia <=> L-Glutamine. ATP + L-Glutamate + Ammonia <=> ADP + Orthophosphate + L-Glutamine (R00253, EC 6.3.1.2). Catalysed by glutamine synthetase: Gs2 (114129360).
- (2R)-3-Sulfolactate <=> 3-Sulfopyruvate. (2R)-3-Sulfolactate + NAD+ <=> 3-Sulfopyruvate + NADH + H+ (R07136, EC 1.1.1.37). Catalysed by malate dehydrogenase: Mdh1; malate dehydrogenase: Mdh2.
- N-Acetylornithine <=> L-Ornithine. N-Acetylornithine + H2O <=> Acetate + L-Ornithine (R00669, EC 3.5.1.14). Catalysed by aminoacylase: 114123475, 114123476, 114123487.
- L-Tyrosine <=> 3-(4-Hydroxyphenyl)pyruvate. L-Tyrosine + 2-Oxoglutarate <=> 3-(4-Hydroxyphenyl)pyruvate + L-Glutamate (R00734, EC 2.6.1.1). Catalysed by aspartate aminotransferase, cytoplasmic: Got1, 114130486, 114130497; aspartate aminotransferase, mitochondrial: Got2.
- 4-Fumarylacetoacetate <=> Acetoacetate + Fumarate. Acetoacetate + Fumarate <=> 4-Fumarylacetoacetate + H2O (R01364, EC 3.7.1.2). Catalysed by fumarylacetoacetase: Faa (114127985).
- L-Aspartate <=> beta-Alanine. L-Aspartate <=> beta-Alanine + CO2 (R00489, EC 4.1.1.11, 4.1.1.15). Catalysed by glutamate decarboxylase: Gad1; sulfinoalanine decarboxylase / aspartate 1-decarboxylase: black (114128537).
- Acetoacetate <=> (R)-3-Hydroxybutanoate. (R)-3-Hydroxybutanoate + NAD+ <=> Acetoacetate + NADH + H+ (R01361, EC 1.1.1.30). Catalysed by 3-hydroxybutyrate dehydrogenase: 114131846.
- L-Serine <=> Pyruvate. L-Serine <=> Pyruvate + Ammonia (R00220, EC 4.3.1.19). Catalysed by threonine dehydratase: 114131786.
- Spermine <=> 3-Aminopropanal. Spermine + Oxygen + H2O <=> Spermidine + 3-Aminopropanal + Hydrogen peroxide (R09076, EC 1.5.3.16). Catalysed by spermine oxidase: 114119576, 114129559.
- 3-Aminopropanal <=> beta-Alanine. 3-Aminopropanal + NAD+ + H2O <=> beta-Alanine + NADH + H+ (R00904, EC 1.2.1.3). Catalysed by aldehyde dehydrogenase (NAD+): 114119064, Aldh, 114123370, 114125573, Aldh-III; aldehyde dehydrogenase family 7 member A1: Aldh7A1.
- N-Acetyl-alpha-D-galactosamine 1-phosphate <=> UDP-N-acetyl-D-galactosamine. UTP + N-Acetyl-alpha-D-galactosamine 1-phosphate <=> Diphosphate + UDP-N-acetyl-D-galactosamine (R10183, EC 2.7.7.83). Catalysed by UDP-N-acetylglucosamine/UDP-N-acetylgalactosamine diphosphorylase: mmy.
- Lycopene <=> gamma-Carotene (R05341, EC 5.5.1.19). Catalysed by 15-cis-phytoene synthase / lycopene beta-cyclase: 114125976, 114125977, 114125978, 114125983.
- Androstenedione <=> Testosterone. Testosterone + NAD+ <=> Androstenedione + NADH + H+ (R01836, EC 1.1.1.239). Catalysed by 17beta-estradiol 17-dehydrogenase / 3alpha(17beta)-hydroxysteroid dehydrogenase (NAD+) / 3-oxoacyl-[acyl-carrier protein] reductase alpha subunit: 114128163.
- Testosterone <=> Dihydrotestosterone. Dihydrotestosterone + NADP+ <=> Testosterone + NADPH + H+ (R02497, EC 1.3.1.22). Catalysed by 3-oxo-5-alpha-steroid 4-dehydrogenase 3 / polyprenol reductase: 114124006.
- N4-Acetylaminobutanal <=> 4-Acetamidobutanoate. N4-Acetylaminobutanal + NAD+ + H2O <=> 4-Acetamidobutanoate + NADH + H+ (R05050, EC 1.2.1.3). Catalysed by aldehyde dehydrogenase (NAD+): 114119064, Aldh, 114123370, 114125573, Aldh-III; aldehyde dehydrogenase family 7 member A1: Aldh7A1.
- (S)-Malate <=> Pyruvate + CO2. (S)-Malate + NADP+ <=> Pyruvate + CO2 + NADPH + H+ (R00216, EC 1.1.1.40). Catalysed by malate dehydrogenase (oxaloacetate-decarboxylating)(NADP+): 114123432, Men-b (114123450).
- Sulfate <=> Adenylyl sulfate. ATP + Sulfate <=> Diphosphate + Adenylyl sulfate (R00529, EC 2.7.7.4). Catalysed by 3'-phosphoadenosine 5'-phosphosulfate synthase: Papss (114129623).
- Adenylyl sulfate <=> 3'-Phosphoadenylyl sulfate. ATP + Adenylyl sulfate <=> ADP + 3'-Phosphoadenylyl sulfate (R00509, EC 2.7.1.25). Catalysed by 3'-phosphoadenosine 5'-phosphosulfate synthase: Papss.
- 2,5-Dioxopentanoate <=> 2-Oxoglutarate. 2,5-Dioxopentanoate + NADP+ + H2O <=> 2-Oxoglutarate + NADPH + H+ (R00264, EC 1.2.1.3). Catalysed by aldehyde dehydrogenase (NAD+): 114119064, Aldh, 114123370, 114125573, Aldh-III.
- GMP <=> Guanosine. GMP + H2O <=> Guanosine + Orthophosphate (R01227, EC 3.1.3.5). Catalysed by 5'-nucleotidase: 114123842, Nt5b; 5'-nucleotidase: 114121598, 114128613, 114129571, 114129842, 114129879, 114130448.
- gamma-Carotene <=> beta-Carotene (R03824, EC 5.5.1.19). Catalysed by 15-cis-phytoene synthase / lycopene beta-cyclase: 114125976, 114125977, 114125978, 114125983.
- Phenylpyruvate <=> L-Phenylalanine. L-Phenylalanine + 2-Oxoglutarate <=> Phenylpyruvate + L-Glutamate (R00694, EC 2.6.1.1). Catalysed by aspartate aminotransferase, cytoplasmic: Got1, 114130486, 114130497; aspartate aminotransferase, mitochondrial: Got2.
- Dihydrolipoylprotein <=> Enzyme N6-(dihydrolipoyl)lysine. Dihydrolipoylprotein + Lipoyl-carrier protein E2 <=> Glycine cleavage system H + Enzyme N6-(dihydrolipoyl)lysine (R12432, EC 2.3.1.204). Catalysed by lipoyltransferase 1: Lipt1.
- L-Glutamate 5-semialdehyde <=> L-Glutamate. L-Glutamate 5-semialdehyde + NADP+ + H2O <=> L-Glutamate + NADPH + H+ (R13148, EC 1.2.1.88). Catalysed by 1-pyrroline-5-carboxylate dehydrogenase: P5CDh1 (114131050).
- D-Mannose 6-phosphate <=> 3-Deoxy-D-glycero-D-galacto-non-2-ulopyranosonate 9-phosphate. Phosphoenolpyruvate + D-Mannose 6-phosphate + H2O <=> 3-Deoxy-D-glycero-D-galacto-non-2-ulopyranosonate 9-phosphate + Orthophosphate (R11439, EC 2.5.1.132). Catalysed by sialic acid synthase: 114120104, 126550715.
- 3-Deoxy-D-glycero-D-galacto-non-2-ulopyranosonate <=> CMP-3-deoxy-D-glycero-D-galacto-non-2-ulopyranosonate. CTP + 3-Deoxy-D-glycero-D-galacto-non-2-ulopyranosonate <=> Diphosphate + CMP-3-deoxy-D-glycero-D-galacto-non-2-ulopyranosonate (R11441, EC 2.7.7.92). Catalysed by N-acylneuraminate/3-deoxy-D-glycero-D-galacto-nononate cytidylyltransferase: Csas.
- UDP-glucuronate <=> UDP-D-xylose. UDP-glucuronate <=> UDP-D-xylose + CO2 (R01384, EC 4.1.1.35). Catalysed by UDP-glucuronate decarboxylase: Uxs (114130900).
- N-Acetyl-D-glucosamine <=> N-Acetyl-D-glucosamine 6-phosphate. ATP + N-Acetyl-D-glucosamine <=> ADP + N-Acetyl-D-glucosamine 6-phosphate (R01201, EC 2.7.1.59). Catalysed by N-acetylglucosamine kinase: 114119570.
- L-Ornithine <=> Putrescine. L-Ornithine <=> Putrescine + CO2 (R00670, EC 4.1.1.17). Catalysed by ornithine decarboxylase: 114127502.
- N-Acylsphingosine <=> Glucosylceramide. UDP-glucose + N-Acylsphingosine <=> UDP + Glucosylceramide (R01497, EC 2.4.1.80). Catalysed by ceramide glucosyltransferase: GlcT (114127757).
- Betaine aldehyde <=> Betaine. Betaine aldehyde + NAD+ + H2O <=> Betaine + NADH + 2 H+ (R02565, EC 1.2.1.8). Catalysed by aldehyde dehydrogenase family 7 member A1: Aldh7A1.
- Betaine aldehyde <=> Betaine. Betaine aldehyde + NADP+ + H2O <=> Betaine + NADPH + 2 H+ (R02566, EC 1.2.1.8). Catalysed by aldehyde dehydrogenase family 7 member A1: Aldh7A1.
- Lactosylceramide <=> Globotriaosylceramide. UDP-D-galactose + Lactosylceramide <=> UDP + Globotriaosylceramide (R05960, EC 2.4.1.228). Catalysed by lactosylceramide 4-alpha-galactosyltransferase: 114120620.
- Lc3Cer <=> Paragloboside. UDP-D-galactose + Lc3Cer <=> UDP + Paragloboside (R05977, EC 2.4.1.-). Catalysed by beta-1,4-galactosyltransferase 1: 114128088.
- Hexadecanoic acid <=> Palmitoyl-CoA. ATP + Hexadecanoic acid + CoA <=> AMP + Palmitoyl-CoA + Diphosphate (R01280, EC 6.2.1.3). Catalysed by long-chain-fatty-acid---CoA ligase: Acsl (114126432), 114130650; long-chain-fatty-acid---CoA ligase: 114130018.
- Ubiquinone + NADH + H+ => Ubiquinol + NAD+. Ubiquinone + NADH + H+ + 4 H+ <=> Ubiquinol + NAD+ + 4 H+ (R11945, EC 7.1.1.2). Catalysed by NADH-ubiquinone oxidoreductase chain 1: ND1 (19909111); NADH-ubiquinone oxidoreductase chain 2: ND2 (19909112); NADH-ubiquinone oxidoreductase chain 3: ND3 (19909105); NADH-ubiquinone oxidoreductase chain 4: ND4 (19909107); NADH-ubiquinone oxidoreductase chain 4L: ND4L (19909108); NADH-ubiquinone oxidoreductase chain 5: ND5 (19909106); NADH-ubiquinone oxidoreductase chain 6: ND6 (19909109); NADH dehydrogenase (ubiquinone) Fe-S protein 1: ND-75 (114125538); NADH dehydrogenase (ubiquinone) Fe-S protein 2: ND-49 (114122586); NADH dehydrogenase (ubiquinone) Fe-S protein 3: ND-30 (114120229); NADH dehydrogenase (ubiquinone) Fe-S protein 7: 114123338; NADH dehydrogenase (ubiquinone) Fe-S protein 8: ND-23 (114132629); NADH dehydrogenase (ubiquinone) flavoprotein 1: ND-51 (114132412); NADH dehydrogenase (ubiquinone) flavoprotein 2: ND-24 (114123111).
- Ubiquinone + Succinate <=> Ubiquinol + Fumarate (R13223, EC 1.3.5.1). Catalysed by succinate dehydrogenase (ubiquinone) flavoprotein subunit: SdhA; succinate dehydrogenase (ubiquinone) iron-sulfur subunit: 114119082.
- D-Ribose 5-phosphate <=> 5-Phospho-alpha-D-ribose 1-diphosphate. ATP + D-Ribose 5-phosphate <=> AMP + 5-Phospho-alpha-D-ribose 1-diphosphate (R01049, EC 2.7.6.1). Catalysed by ribose-phosphate pyrophosphokinase: Prps (114127692).
- (Glc)3 (GlcNAc)2 (Man)9 (PP-Dol)1 + Protein asparagine <=> Dolichyl diphosphate + (Glc)3 (GlcNAc)2 (Man)9 (Asn)1. Protein asparagine + G00008 <=> Dolichyl diphosphate + G00009 (R05976, EC 2.4.99.18). Catalysed by dolichyl-diphosphooligosaccharide---protein glycosyltransferase subunit 4: 114123553; dolichyl-diphosphooligosaccharide---protein glycosyltransferase: Stt3B (114124363), Stt3A (114132066); dolichyl-diphosphooligosaccharide---protein glycosyltransferase subunit 1 (ribophorin I): 114128853; dolichyl-diphosphooligosaccharide---protein glycosyltransferase subunit 2 (ribophorin II): OstDelta (114128417); dolichyl-diphosphooligosaccharide---protein glycosyltransferase subunit DAD1/OST2: Dad1 (114132656); dolichyl-diphosphooligosaccharide---protein glycosyltransferase subunit DDOST/WBP1: Ost48 (114119467).
- Malonyl-[acyl-carrier protein] + Hexadecanoyl-[acp] <=> 3-Oxostearoyl-[acp]. Hexadecanoyl-[acp] + Malonyl-[acyl-carrier protein] <=> 3-Oxostearoyl-[acp] + Acyl-carrier protein + CO2 (R07762, EC 2.3.1.179, 2.3.1.199). Catalysed by 3-oxoacyl-[acyl-carrier-protein] synthase II: 114119944; elongation of very long chain fatty acids protein 6: Baldspot (114126845).
- Tetradecanoyl-[acp] <=> Tetradecanoic acid. Tetradecanoyl-[acp] + H2O <=> Acyl-carrier protein + Tetradecanoic acid (R08159, EC 3.1.2.14). Catalysed by fatty acid synthase, animal type: 114119081, 114121653, 114121660, 114121661, 114121664, 114121759, 114121761, 114121762, 114122899, 114125345, 114129891, 126548841, 126555907.
- Hexadecanoyl-[acp] <=> Hexadecanoic acid. Hexadecanoyl-[acp] + H2O <=> Acyl-carrier protein + Hexadecanoic acid (R01706, EC 2.3.1.85). Catalysed by fatty acid synthase, animal type: 114119081, 114121653, 114121660, 114121661, 114121664, 114121759, 114121761, 114121762, 114122899, 114125345, 114129891, 126548841, 126555907.
- Hexadecanoic acid <=> Palmitoyl-CoA. Palmitoyl-CoA + H2O <=> CoA + Hexadecanoic acid (R01274, EC 3.1.2.22). Catalysed by palmitoyl-protein thioesterase: Ppt1 (114125328), Ppt2 (114126042).
- Retinol <=> Retinal. Retinol + NAD+ <=> Retinal + NADH + H+ (R02124, EC 1.1.1.1, 1.1.1.105). Catalysed by S-(hydroxymethyl)glutathione dehydrogenase / alcohol dehydrogenase: Fdh (114121372); all-trans-retinol dehydrogenase (NAD+): 114122155, 114130245, 114132337.
- Retinol <=> Retinal. Retinol + NADP+ <=> Retinal + NADPH + H+ (R08379, EC 1.1.1.300). Catalysed by dehydrogenase/reductase SDR family member 4: Dhrs4 (114132561); retinol dehydrogenase 11: 114125370; retinol dehydrogenase 12: 114126144, 114129893, 114129905; retinol dehydrogenase 13: 114122952.
- CoA <=> Acyl-carrier protein. CoA + Apo-[acyl-carrier protein] <=> Adenosine 3',5'-bisphosphate + Acyl-carrier protein (R01625, EC 2.7.8.-). Catalysed by 4'-phosphopantetheinyl transferase: 114118989.
- Malonyl-CoA <=> Very-long-chain 3-oxoacyl-CoA. Very-long-chain acyl-CoA + Malonyl-CoA <=> Very-long-chain 3-oxoacyl-CoA + CO2 + CoA (R10825, EC 2.3.1.199). Catalysed by elongation of very long chain fatty acids protein 6: Baldspot; elongation of very long chain fatty acids protein 4: 114119097, 114119098, 114122945, 114122980, 114124155, 114124156, 126548844; elongation of very long chain fatty acids protein 7: 114120749, 114120762, 114124683, 114129690.
- Acetoacetyl-CoA <=> Acetoacetate. Succinyl-CoA + Acetoacetate <=> Succinate + Acetoacetyl-CoA (R00410, EC 2.8.3.5). Catalysed by 3-oxoacid CoA-transferase: SCOT (114123454).
- Cholesterol <=> 7-Dehydrocholesterol. Cholesterol + Oxygen + NADH + H+ <=> 7-Dehydrocholesterol + NAD+ + 2 H2O (R11007, EC 1.14.19.21). Catalysed by cholesterol 7-desaturase: nvd (114126496).
- Cholesterol <=> 7-Dehydrocholesterol. Cholesterol + Oxygen + NADPH + H+ <=> 7-Dehydrocholesterol + NADP+ + 2 H2O (R11008, EC 1.14.19.21). Catalysed by cholesterol 7-desaturase: nvd.
- 24-Methylenecholesterol <=> 24-epi-Campesterol. 24-Methylenecholesterol + NADPH + H+ <=> 24-epi-Campesterol + NADP+ (R11096, EC 1.3.1.-). Catalysed by Delta24-sterol reductase: 114120652, 114128394.
- Carnosine <=> beta-Alanyl-N(pi)-methyl-L-histidine. S-Adenosyl-L-methionine + Carnosine <=> S-Adenosyl-L-homocysteine + beta-Alanyl-N(pi)-methyl-L-histidine (R02144, EC 2.1.1.22). Catalysed by carnosine N-methyltransferase: 114128372.
- beta-Alanine <=> Carnosine. Carnosine + H2O <=> beta-Alanine + L-Histidine (R01166, EC 3.4.13.18). Catalysed by cytosolic nonspecific dipeptidase: 114126248, 114126249.
- 3-Oxopropanoate <=> beta-Alanine. beta-Alanine + 2-Oxoglutarate <=> 3-Oxopropanoate + L-Glutamate (R00908, EC 2.6.1.19). Catalysed by 4-aminobutyrate aminotransferase / (S)-3-amino-2-methylpropionate transaminase: Gabat.
- Propanoyl-CoA <=> (S)-Methylmalonyl-CoA. (S)-Methylmalonyl-CoA <=> Propanoyl-CoA + CO2 (R00923, EC 4.1.1.-). Catalysed by ethylmalonyl-CoA/methylmalonyl-CoA decarboxylase: 114128566, 114128574, 126552921.
- Methylmalonate <=> (R)-Methylmalonyl-CoA. Methylmalonate + CoA + ATP <=> (R)-Methylmalonyl-CoA + AMP + Diphosphate (R03383, EC 6.2.1.-). Catalysed by malonyl-CoA/methylmalonyl-CoA synthetase: Acsf3 (114121417).

The pathway described above: Metabolic pathways - Aphis gossypii (cotton aphid)
KEGG pathway ags01100
